archaetidylserine and archaetidylethanolamine biosynthesis in [Clostridium] scindens ATCC 35704
Subsystem of . (ModelSEED/MicrobiomeNotebooks), a genome-scale metabolic model of [Clostridium] scindens ATCC 35704. It holds 6 reactions.
The model file names no subsystems; reactions are grouped by the subsystem or pathway that their identifiers have in BiGG, VMH, KEGG or MetaCyc, so a group may be only a fragment of its pathway.

reaction | equation | compartment | EC | gene rule | PMID
rxn17641_c0: prenyltransferase | Geranylgeranyl diphosphate + DL-Glyceryl 1-phosphate -> 3-(O-geranylgeranyl)-sn-glycerol 1-phosphate + PPi + H+ | cytosol | 2.5.1.41 | - | -
rxn17642_c0: geranylgeranyloxyglycerol phosphate geranylgeranyltransferase | Geranylgeranyl diphosphate + 3-(O-geranylgeranyl)-sn-glycerol 1-phosphate -> PPi + H+ + 2,3-Bis-O-(geranylgeranyl)glycerol 1-phosphate | cytosol | 2.5.1.42 | - | -
rxn44084_c0 | (2S)-2,3-bis{[(3R,7R,11R)-3,7,11,15-tetramethylhexadecyl]oxy}propyl phosphate + CTP -> 5'-O-[({[(2S)-2,3-bis{[(3R,7R,11R)-3,7,11,15-tetramethylhexadecyl]oxy}propoxy]phosphinato}oxy)phosphinato]cytidine + PPi | cytosol | 2.7.7.67 | - | -
rxn41413_c0 | L-Serine + 5'-O-[({[(2S)-2,3-bis{[(3R,7R,11R)-3,7,11,15-tetramethylhexadecyl]oxy}propoxy]phosphinato}oxy)phosphinato]cytidine -> CMP + H+ + (2S,8S,13R,17R,21R)-2-azaniumyl-13,17,21,25-tetramethyl-5-oxido-8-{[(3R,7R,11R)-3,7,11,15-tetramethylhexadecyl]oxy}-4,6,10-trioxa-5-phosphahexacosan-1-oate 5-oxide | cytosol | 2.7.8.38 | - | -
rxn45998_c0 | H+ + (2S,8S,13R,17R,21R)-2-azaniumyl-13,17,21,25-tetramethyl-5-oxido-8-{[(3R,7R,11R)-3,7,11,15-tetramethylhexadecyl]oxy}-4,6,10-trioxa-5-phosphahexacosan-1-oate 5-oxide -> CO2 + 2,3-O-phytanyl-sn-glycero-1-phosphoethanolamine | cytosol | - | - | -
rxn21234_c0: archaetidylserine decarboxylase | H+ + (2S,8S,12E,16E,20E)-2-azaniumyl-13,17,21,25-tetramethyl-5-oxido-8-{[(2E,6E,10E)-3,7,11,15-tetramethylhexadeca-2,6,10,14-tetraen-1-yl]oxy}-4,6,10-trioxa-5-phosphahexacosa-12,16,20,24-tetraen-1-oate 5-oxide -> CO2 + 2,3-bis-O-geranylgeranyl-sn-glycero-1-phosphoethanolamine | cytosol | - | - | -